One subsystem of 1825069.0 (lanl/friendlyNets), a genome-scale metabolic model of Streptococcus marmotae: 4 reactions and 4 genes.
The model file names no subsystems; reactions are grouped by the subsystem or pathway that their identifiers have in BiGG, VMH, KEGG or MetaCyc, so a group may be only a fragment of its pathway.

- H2O + Cys-Gly <=> Glycine + L-Cysteine in the cytosol. L-cysteinylglycine dipeptidase (EC 3.4.11.1, 3.4.11.2, 3.4.11.23), encoded by WP_067086118.1 or WP_067086634.1.
- ATP + Glycine + gamma-Glutamylcysteine => ADP + Phosphate + GSH + H+ in the cytosol. gamma-L-Glutamyl-L-cysteine:glycine ligase (ADP-forming) (EC 6.3.2.3), encoded by WP_067086767.1.
- NADP + 2 GSH <=> Oxidized glutathione + NADPH + H+ in the cytosol. glutathione:NADP+ oxidoreductase (EC 1.6.4.2, 1.8.1.7), encoded by WP_067091317.1.
- L-Glutamate + L-Cysteine + ATP => ADP + Phosphate + H+ + gamma-Glutamylcysteine in the cytosol. L-Glutamate:L-cysteine gamma-ligase (ADP-forming) (EC 6.3.2.2), encoded by WP_067086767.1.

Genes: WP_067086767.1, WP_067086118.1, WP_067086634.1, WP_067091317.1

Subsystem: Glutathione metabolism